Metabolic pathways - Yersinia pestis Pestoides F (biovar Antiqua) (part 2 of 9)
KEGG pathway ypp01100
Organism: Yersinia pestis Pestoides F (biovar Antiqua) (Prokaryotes > Bacteria > Enterobacteria > Yersinia)
The steps and any description are KEGG's general ones. This genome's genes are matched to them by orthology.

[Citrate cycle (TCA cycle, Krebs cycle) (module M00009, complete in this genome)]
Step 5: [Dihydrolipoyllysine-residue succinyltransferase] S-succinyldihydrolipoyllysine => Succinyl-CoA + Enzyme N6-(dihydrolipoyl)lysine. Succinyl-CoA + Enzyme N6-(dihydrolipoyl)lysine <=> CoA + [Dihydrolipoyllysine-residue succinyltransferase] S-succinyldihydrolipoyllysine (R02570, EC 2.3.1.61). Catalysed by 2-oxoglutarate dehydrogenase E2 component (dihydrolipoamide succinyltransferase): YPDSF_2583.
Step 6: Enzyme N6-(dihydrolipoyl)lysine <=> Enzyme N6-(lipoyl)lysine. Enzyme N6-(dihydrolipoyl)lysine + NAD+ <=> Enzyme N6-(lipoyl)lysine + NADH + H+ (R07618, EC 1.8.1.4). Catalysed by dihydrolipoyl dehydrogenase: YPDSF_2938, YPDSF_3529.
Step 7: Succinyl-CoA <=> Succinate. ATP + Succinate + CoA <=> ADP + Orthophosphate + Succinyl-CoA (R00405, EC 6.2.1.5). Catalysed by succinyl-CoA synthetase alpha subunit: YPDSF_2581; succinyl-CoA synthetase beta subunit: YPDSF_2582.
Step 8: Succinate <=> Fumarate. Quinone + Succinate <=> Hydroquinone + Fumarate (R02164, EC 1.3.5.1). Catalysed by succinate dehydrogenase flavoprotein subunit: YPDSF_2586; succinate dehydrogenase iron-sulfur subunit: YPDSF_2585; succinate dehydrogenase cytochrome b subunit: YPDSF_2588; succinate dehydrogenase membrane anchor subunit: YPDSF_2587; succinate dehydrogenase flavoprotein subunit: YPDSF_3614; succinate dehydrogenase iron-sulfur subunit: YPDSF_3615; succinate dehydrogenase subunit C: YPDSF_3616; succinate dehydrogenase subunit D: YPDSF_3617.
Step 9: Fumarate <=> (S)-Malate. (S)-Malate <=> Fumarate + H2O (R01082, EC 4.2.1.2). Catalysed by fumarate hydratase, class I: YPDSF_3026; fumarate hydratase, class II: YPDSF_0869.
Step 10: (S)-Malate <=> Oxaloacetate. (S)-Malate + NAD+ <=> Oxaloacetate + NADH + H+ (R00342, EC 1.1.1.37). Catalysed by malate dehydrogenase: YPDSF_3565.

[Valine/isoleucine biosynthesis, pyruvate => valine / 2-oxobutanoate => isoleucine (module M00019, complete in this genome)]
Step 1: Pyruvate <=> (S)-2-Acetolactate. (S)-2-Acetolactate + CO2 <=> 2 Pyruvate (R00226, EC 2.2.1.6). Catalysed by acetolactate synthase I/II/III large subunit: YPDSF_0849, YPDSF_3102, YPDSF_3513; acetolactate synthase I/III small subunit: YPDSF_0848, YPDSF_3101; acetolactate synthase II small subunit: YPDSF_3512.
Step 2: (S)-2-Acetolactate <=> 3-Hydroxy-3-methyl-2-oxobutanoic acid (R05071, EC 1.1.1.86). Catalysed by ketol-acid reductoisomerase: YPDSF_3501.
Step 3: 3-Hydroxy-3-methyl-2-oxobutanoic acid => (R)-2,3-Dihydroxy-3-methylbutanoate. (R)-2,3-Dihydroxy-3-methylbutanoate + NADP+ <=> 3-Hydroxy-3-methyl-2-oxobutanoic acid + NADPH + H+ (R04440, EC 1.1.1.86). Catalysed by ketol-acid reductoisomerase: YPDSF_3501.
  Alternative to steps 2-3: (S)-2-Acetolactate => (R)-2,3-Dihydroxy-3-methylbutanoate. (R)-2,3-Dihydroxy-3-methylbutanoate + NADP+ <=> (S)-2-Acetolactate + NADPH + H+ (R04439, EC 1.1.1.86). Catalysed by ketol-acid reductoisomerase: YPDSF_3501.
Step 4: (R)-2,3-Dihydroxy-3-methylbutanoate <=> 3-Methyl-2-oxobutanoic acid. (R)-2,3-Dihydroxy-3-methylbutanoate <=> 3-Methyl-2-oxobutanoic acid + H2O (R04441, EC 4.2.1.9). Catalysed by dihydroxy-acid dehydratase: YPDSF_3510.
Step 5: 3-Methyl-2-oxobutanoic acid <=> L-Valine. L-Valine + 2-Oxoglutarate <=> 3-Methyl-2-oxobutanoic acid + L-Glutamate (R01214, EC 2.6.1.42). Catalysed by branched-chain amino acid aminotransferase: YPDSF_3511.
Step 6: New starting compound: 2-Oxobutanoate <=> (S)-2-Aceto-2-hydroxybutanoate. Pyruvate + 2-Oxobutanoate <=> (S)-2-Aceto-2-hydroxybutanoate + CO2 (R08648, EC 2.2.1.6). Catalysed by acetolactate synthase I/II/III large subunit: YPDSF_0849, YPDSF_3102, YPDSF_3513; acetolactate synthase I/III small subunit: YPDSF_0848, YPDSF_3101; acetolactate synthase II small subunit: YPDSF_3512.
Step 7: (S)-2-Aceto-2-hydroxybutanoate <=> (R)-3-Hydroxy-3-methyl-2-oxopentanoate (R05069, EC 1.1.1.86). Catalysed by ketol-acid reductoisomerase: YPDSF_3501.
Step 8: (R)-3-Hydroxy-3-methyl-2-oxopentanoate => (R)-2,3-Dihydroxy-3-methylpentanoate. (R)-2,3-Dihydroxy-3-methylpentanoate + NADP+ <=> (R)-3-Hydroxy-3-methyl-2-oxopentanoate + NADPH + H+ (R05068, EC 1.1.1.86). Catalysed by ketol-acid reductoisomerase: YPDSF_3501.
Step 9: (R)-2,3-Dihydroxy-3-methylpentanoate <=> (S)-3-Methyl-2-oxopentanoic acid. (R)-2,3-Dihydroxy-3-methylpentanoate <=> (S)-3-Methyl-2-oxopentanoic acid + H2O (R05070, EC 4.2.1.9). Catalysed by dihydroxy-acid dehydratase: YPDSF_3510.
Step 10: (S)-3-Methyl-2-oxopentanoic acid <=> L-Isoleucine. L-Isoleucine + 2-Oxoglutarate <=> (S)-3-Methyl-2-oxopentanoic acid + L-Glutamate (R02199, EC 2.6.1.42). Catalysed by branched-chain amino acid aminotransferase: YPDSF_3511.

[Methionine salvage pathway (module M00034, complete in this genome)]
Step 1: L-Methionine <=> S-Adenosyl-L-methionine. Orthophosphate + Diphosphate + S-Adenosyl-L-methionine <=> ATP + L-Methionine + H2O (R00177, EC 2.5.1.6). Catalysed by S-adenosylmethionine synthetase: YPDSF_0585.
Step 2: S-Adenosyl-L-methionine <=> S-Adenosylmethioninamine. S-Adenosyl-L-methionine + H+ <=> S-Adenosylmethioninamine + CO2 (R00178, EC 4.1.1.50). Catalysed by S-adenosylmethionine decarboxylase: YPDSF_2943.
Step 3: S-Adenosylmethioninamine <=> 5'-Methylthioadenosine. S-Adenosylmethioninamine + Putrescine <=> 5'-Methylthioadenosine + Spermidine (R01920, EC 2.5.1.16). Catalysed by spermidine synthase: YPDSF_2944.
Step 4: 5'-Methylthioadenosine <=> 5-Methylthio-D-ribose. 5'-Methylthioadenosine + H2O <=> Adenine + 5-Methylthio-D-ribose (R01401, EC 3.2.2.9). Catalysed by adenosylhomocysteine nucleosidase: YPDSF_2974.
Step 5: 5-Methylthio-D-ribose <=> S-Methyl-5-thio-D-ribose 1-phosphate. ATP + 5-Methylthio-D-ribose <=> ADP + S-Methyl-5-thio-D-ribose 1-phosphate (R04143, EC 2.7.1.100). Catalysed by 5-methylthioribose kinase: YPDSF_2878.
  Alternative to steps 4-5: 5'-Methylthioadenosine <=> S-Methyl-5-thio-D-ribose 1-phosphate. 5'-Methylthioadenosine + Orthophosphate <=> Adenine + S-Methyl-5-thio-D-ribose 1-phosphate (R01402, EC 2.4.2.28). Catalysed by purine-nucleoside/S-methyl-5'-thioadenosine phosphorylase / adenosine deaminase: YPDSF_2912.
Step 6: S-Methyl-5-thio-D-ribose 1-phosphate <=> S-Methyl-5-thio-D-ribulose 1-phosphate (R04420, EC 5.3.1.23). Catalysed by methylthioribose-1-phosphate isomerase: YPDSF_2879.
Step 7: S-Methyl-5-thio-D-ribulose 1-phosphate <=> 2,3-Diketo-5-methylthiopentyl-1-phosphate. S-Methyl-5-thio-D-ribulose 1-phosphate <=> 2,3-Diketo-5-methylthiopentyl-1-phosphate + H2O (R07392, EC 4.2.1.109). Catalysed by methylthioribulose-1-phosphate dehydratase: YPDSF_2882.
Step 8: 2,3-Diketo-5-methylthiopentyl-1-phosphate <=> 2-Hydroxy-3-keto-5-methylthiopentenyl-1-phosphate. Reaction R07393. No gene is listed for this step.
Step 9: 2-Hydroxy-3-keto-5-methylthiopentenyl-1-phosphate <=> 1,2-Dihydroxy-5-(methylthio)pent-1-en-3-one. Reaction R07394. No gene is listed for this step.
  Alternative to steps 8-9: 2,3-Diketo-5-methylthiopentyl-1-phosphate <=> 1,2-Dihydroxy-5-(methylthio)pent-1-en-3-one. 2,3-Diketo-5-methylthiopentyl-1-phosphate + H2O <=> 1,2-Dihydroxy-5-(methylthio)pent-1-en-3-one + Orthophosphate (R07395, EC 3.1.3.77). Catalysed by enolase-phosphatase E1: YPDSF_2881.
Step 10: 1,2-Dihydroxy-5-(methylthio)pent-1-en-3-one <=> 4-Methylthio-2-oxobutanoic acid. 1,2-Dihydroxy-5-(methylthio)pent-1-en-3-one + Oxygen <=> 4-Methylthio-2-oxobutanoic acid + Formate (R07364, EC 1.13.11.54). Catalysed by 1,2-dihydroxy-3-keto-5-methylthiopentene dioxygenase: YPDSF_2880.
Step 11: 4-Methylthio-2-oxobutanoic acid <=> L-Methionine. 4-Methylthio-2-oxobutanoic acid + L-Glutamate <=> L-Methionine + 2-Oxoglutarate (R07396, EC 2.6.1.57). Catalysed by aromatic-amino-acid transaminase: YPDSF_3650.

[Heme biosynthesis, plants and bacteria, glutamate => heme (module M00121, complete in this genome)]
Step 1: L-Glutamate <=> L-Glutamyl-tRNA(Glu). tRNA(Glu) + L-Glutamate + ATP <=> L-Glutamyl-tRNA(Glu) + Diphosphate + AMP (R05578, EC 6.1.1.17). Catalysed by glutamyl-tRNA synthetase: YPDSF_2092.
Step 2: L-Glutamyl-tRNA(Glu) <=> (S)-4-Amino-5-oxopentanoate. L-Glutamyl-tRNA(Glu) + NADPH + H+ <=> (S)-4-Amino-5-oxopentanoate + tRNA(Glu) + NADP+ (R04109, EC 1.2.1.70). Catalysed by glutamyl-tRNA reductase: YPDSF_1102.
Step 3: (S)-4-Amino-5-oxopentanoate <=> 5-Aminolevulinate. 5-Aminolevulinate <=> (S)-4-Amino-5-oxopentanoate (R02272, EC 5.4.3.8). Catalysed by glutamate-1-semialdehyde 2,1-aminomutase: YPDSF_2968.
Step 4: 5-Aminolevulinate <=> Porphobilinogen. 2 5-Aminolevulinate <=> Porphobilinogen + 2 H2O (R00036, EC 4.2.1.24). Catalysed by porphobilinogen synthase: YPDSF_3391.
Step 5: Porphobilinogen <=> Hydroxymethylbilane. 4 Porphobilinogen + H2O <=> Hydroxymethylbilane + 4 Ammonia (R00084, EC 2.5.1.61). Catalysed by hydroxymethylbilane synthase: YPDSF_3467.
Step 6: Hydroxymethylbilane <=> Uroporphyrinogen III. Hydroxymethylbilane <=> Uroporphyrinogen III + H2O (R03165, EC 4.2.1.75). Catalysed by uroporphyrinogen-III synthase: YPDSF_3468.
Step 7: Uroporphyrinogen III <=> Coproporphyrinogen III. Uroporphyrinogen III <=> Coproporphyrinogen III + 4 CO2 (R03197, EC 4.1.1.37). Catalysed by uroporphyrinogen decarboxylase: YPDSF_3732.
Step 8: Coproporphyrinogen III <=> Protoporphyrinogen IX. Coproporphyrinogen III + Oxygen <=> Protoporphyrinogen IX + 2 CO2 + 2 H2O (R03220, EC 1.3.3.3). Catalysed by coproporphyrinogen III oxidase: YPDSF_2137. Alternatively: Coproporphyrinogen III + 2 S-Adenosyl-L-methionine <=> Protoporphyrinogen IX + 2 CO2 + 2 L-Methionine + 2 5'-Deoxyadenosine (R06895, EC 1.3.98.3). Catalysed by oxygen-independent coproporphyrinogen III oxidase: YPDSF_3883.
Step 9: Protoporphyrinogen IX <=> Protoporphyrin. Protoporphyrinogen IX + 3 Quinone <=> Protoporphyrin + 3 Hydroquinone (R09489, EC 1.3.5.3). Catalysed by menaquinone-dependent protoporphyrinogen oxidase: YPDSF_3382.
Step 10: Protoporphyrin <=> Heme. Protoporphyrin + Fe2+ <=> Heme + 2 H+ (R00310, EC 4.98.1.1). Catalysed by protoporphyrin/coproporphyrin ferrochelatase: YPDSF_2753.

[Histidine biosynthesis, PRPP => histidine (module M00026, complete in this genome)]
Step 1: 5-Phospho-alpha-D-ribose 1-diphosphate <=> 1-(5-Phospho-D-ribosyl)-ATP. 1-(5-Phospho-D-ribosyl)-ATP + Diphosphate <=> ATP + 5-Phospho-alpha-D-ribose 1-diphosphate (R01071, EC 2.4.2.17). Catalysed by ATP phosphoribosyltransferase: YPDSF_1427.
Step 2: 1-(5-Phospho-D-ribosyl)-ATP <=> Phosphoribosyl-AMP. 1-(5-Phospho-D-ribosyl)-ATP + H2O <=> Phosphoribosyl-AMP + Diphosphate (R04035, EC 3.6.1.31). Catalysed by phosphoribosyl-AMP cyclohydrolase / phosphoribosyl-ATP pyrophosphohydrolase: YPDSF_1434.
Step 3: Phosphoribosyl-AMP <=> 5-(5-Phospho-D-ribosylaminoformimino)-1-(5-phosphoribosyl)-imidazole-4-carboxamide. Phosphoribosyl-AMP + H2O <=> 5-(5-Phospho-D-ribosylaminoformimino)-1-(5-phosphoribosyl)-imidazole-4-carboxamide (R04037, EC 3.5.4.19). Catalysed by phosphoribosyl-AMP cyclohydrolase / phosphoribosyl-ATP pyrophosphohydrolase: YPDSF_1434.
Step 4: 5-(5-Phospho-D-ribosylaminoformimino)-1-(5-phosphoribosyl)-imidazole-4-carboxamide <=> N-(5'-Phospho-D-1'-ribulosylformimino)-5-amino-1-(5''-phospho-D-ribosyl)-4-imidazolecarboxamide (R04640, EC 5.3.1.16). Catalysed by phosphoribosylformimino-5-aminoimidazole carboxamide ribotide isomerase: YPDSF_1432.
Step 5: N-(5'-Phospho-D-1'-ribulosylformimino)-5-amino-1-(5''-phospho-D-ribosyl)-4-imidazolecarboxamide <=> D-erythro-1-(Imidazol-4-yl)glycerol 3-phosphate. N-(5'-Phospho-D-1'-ribulosylformimino)-5-amino-1-(5''-phospho-D-ribosyl)-4-imidazolecarboxamide + L-Glutamine <=> D-erythro-1-(Imidazol-4-yl)glycerol 3-phosphate + 1-(5'-Phosphoribosyl)-5-amino-4-imidazolecarboxamide + L-Glutamate (R04558, EC 4.3.2.10). Catalysed by imidazole glycerol-phosphate synthase subunit HisF: YPDSF_1433; imidazole glycerol-phosphate synthase subunit HisH: YPDSF_1431.
Step 6: D-erythro-1-(Imidazol-4-yl)glycerol 3-phosphate <=> 3-(Imidazol-4-yl)-2-oxopropyl phosphate. D-erythro-1-(Imidazol-4-yl)glycerol 3-phosphate <=> 3-(Imidazol-4-yl)-2-oxopropyl phosphate + H2O (R03457, EC 4.2.1.19). Catalysed by imidazoleglycerol-phosphate dehydratase / histidinol-phosphatase: YPDSF_1430.
Step 7: 3-(Imidazol-4-yl)-2-oxopropyl phosphate <=> L-Histidinol phosphate. L-Histidinol phosphate + 2-Oxoglutarate <=> 3-(Imidazol-4-yl)-2-oxopropyl phosphate + L-Glutamate (R03243, EC 2.6.1.9). Catalysed by histidinol-phosphate aminotransferase: YPDSF_1429.
Step 8: L-Histidinol phosphate <=> L-Histidinol. L-Histidinol phosphate + H2O <=> L-Histidinol + Orthophosphate (R03013, EC 3.1.3.15). Catalysed by imidazoleglycerol-phosphate dehydratase / histidinol-phosphatase: YPDSF_1430; histidinol-phosphatase: YPDSF_2381.
Step 9: L-Histidinol <=> L-Histidinal. L-Histidinol + NAD+ <=> L-Histidinal + NADH + H+ (R03012, EC 1.1.1.23). Catalysed by histidinol dehydrogenase: YPDSF_1428.
Step 10: L-Histidinal <=> L-Histidine. L-Histidinal + H2O + NAD+ <=> L-Histidine + NADH + H+ (R01163, EC 1.1.1.23). Catalysed by histidinol dehydrogenase: YPDSF_1428.

[Glycolysis (Embden-Meyerhof pathway), glucose => pyruvate (module M00001, complete in this genome)]
Step 1: alpha-D-Glucose <=> alpha-D-Glucose 6-phosphate. ATP + alpha-D-Glucose <=> ADP + alpha-D-Glucose 6-phosphate (R01786, EC 2.7.1.2). Catalysed by glucokinase: YPDSF_2084.
Step 2: alpha-D-Glucose 6-phosphate <=> D-Fructose 6-phosphate. Reaction R13199 (YPDSF_0182), as in step 9 of module M00004.
Step 3: D-Fructose 6-phosphate <=> D-Fructose 1,6-bisphosphate. ATP + D-Fructose 6-phosphate <=> ADP + D-Fructose 1,6-bisphosphate (R00756, EC 2.7.1.11). Catalysed by 6-phosphofructokinase 1: YPDSF_3826.
Step 4: D-Fructose 1,6-bisphosphate <=> Glycerone phosphate + D-Glyceraldehyde 3-phosphate (R01068, EC 4.1.2.13). Catalysed by fructose-bisphosphate aldolase, class II: YPDSF_0593, YPDSF_3324.
Step 5: Glycerone phosphate <=> D-Glyceraldehyde 3-phosphate. D-Glyceraldehyde 3-phosphate <=> Glycerone phosphate (R01015, EC 5.3.1.1). Catalysed by triosephosphate isomerase (TIM): YPDSF_3818.
Step 6: D-Glyceraldehyde 3-phosphate <=> 3-Phospho-D-glyceroyl phosphate. D-Glyceraldehyde 3-phosphate + Orthophosphate + NAD+ <=> 3-Phospho-D-glyceroyl phosphate + NADH + H+ (R01061, EC 1.2.1.12). Catalysed by glyceraldehyde 3-phosphate dehydrogenase (phosphorylating): YPDSF_0977.
Step 7: 3-Phospho-D-glyceroyl phosphate <=> 3-Phospho-D-glycerate. ATP + 3-Phospho-D-glycerate <=> ADP + 3-Phospho-D-glyceroyl phosphate (R01512, EC 2.7.2.3). Catalysed by phosphoglycerate kinase: YPDSF_0592.
Step 8: 3-Phospho-D-glycerate <=> 2-Phospho-D-glycerate. 2-Phospho-D-glycerate <=> 3-Phospho-D-glycerate (R01518, EC 5.4.2.11, 5.4.2.12). Catalysed by 2,3-bisphosphoglycerate-dependent phosphoglycerate mutase: YPDSF_2564; 2,3-bisphosphoglycerate-independent phosphoglycerate mutase: YPDSF_3841; 2,3-bisphosphoglycerate-dependent phosphoglycerate mutase: YPDSF_3179.
Step 9: 2-Phospho-D-glycerate <=> Phosphoenolpyruvate. 2-Phospho-D-glycerate <=> Phosphoenolpyruvate + H2O (R00658, EC 4.2.1.11). Catalysed by enolase 1/2/3: YPDSF_2983.
Step 10: Phosphoenolpyruvate <=> Pyruvate. ATP + Pyruvate <=> ADP + Phosphoenolpyruvate (R00200, EC 2.7.1.40). Catalysed by pyruvate kinase: YPDSF_0754, YPDSF_1058.

[Lysine biosynthesis, succinyl-DAP pathway, aspartate => lysine (module M00016, complete in this genome)]
Step 1: L-Aspartate <=> 4-Phospho-L-aspartate. ATP + L-Aspartate <=> ADP + 4-Phospho-L-aspartate (R00480, EC 2.7.2.4). Catalysed by aspartate kinase: YPDSF_0181; bifunctional aspartokinase / homoserine dehydrogenase 1: YPDSF_3174; bifunctional aspartokinase / homoserine dehydrogenase 2: YPDSF_3791.
Step 2: 4-Phospho-L-aspartate <=> L-Aspartate 4-semialdehyde. L-Aspartate 4-semialdehyde + Orthophosphate + NADP+ <=> 4-Phospho-L-aspartate + NADPH + H+ (R02291, EC 1.2.1.11). Catalysed by aspartate-semialdehyde dehydrogenase: YPDSF_3313.
Step 3: L-Aspartate 4-semialdehyde <=> (2S,4S)-4-Hydroxy-2,3,4,5-tetrahydrodipicolinate. L-Aspartate 4-semialdehyde + Pyruvate <=> (2S,4S)-4-Hydroxy-2,3,4,5-tetrahydrodipicolinate + H2O (R10147, EC 4.3.3.7). Catalysed by 4-hydroxy-tetrahydrodipicolinate synthase: YPDSF_2167.
Step 4: (2S,4S)-4-Hydroxy-2,3,4,5-tetrahydrodipicolinate <=> 2,3,4,5-Tetrahydrodipicolinate. 2,3,4,5-Tetrahydrodipicolinate + NAD+ + H2O <=> (2S,4S)-4-Hydroxy-2,3,4,5-tetrahydrodipicolinate + NADH + H+ (R04198, EC 1.17.1.8). Catalysed by 4-hydroxy-tetrahydrodipicolinate reductase: YPDSF_3153. Alternatively: 2,3,4,5-Tetrahydrodipicolinate + NADP+ + H2O <=> (2S,4S)-4-Hydroxy-2,3,4,5-tetrahydrodipicolinate + NADPH + H+ (R04199, EC 1.17.1.8). Catalysed by 4-hydroxy-tetrahydrodipicolinate reductase: YPDSF_3153.
Step 5: 2,3,4,5-Tetrahydrodipicolinate <=> N-Succinyl-2-L-amino-6-oxoheptanedioate. Succinyl-CoA + 2,3,4,5-Tetrahydrodipicolinate + H2O <=> CoA + N-Succinyl-2-L-amino-6-oxoheptanedioate (R04365, EC 2.3.1.117). Catalysed by 2,3,4,5-tetrahydropyridine-2,6-dicarboxylate N-succinyltransferase: YPDSF_1672.
Step 6: N-Succinyl-2-L-amino-6-oxoheptanedioate <=> N-Succinyl-LL-2,6-diaminoheptanedioate. N-Succinyl-LL-2,6-diaminoheptanedioate + 2-Oxoglutarate <=> N-Succinyl-2-L-amino-6-oxoheptanedioate + L-Glutamate (R04475, EC 2.6.1.17). Catalysed by acetylornithine/N-succinyldiaminopimelate aminotransferase: YPDSF_0098.
Step 7: N-Succinyl-LL-2,6-diaminoheptanedioate <=> LL-2,6-Diaminoheptanedioate. N-Succinyl-LL-2,6-diaminoheptanedioate + H2O <=> Succinate + LL-2,6-Diaminoheptanedioate (R02734, EC 3.5.1.18). Catalysed by succinyl-diaminopimelate desuccinylase: YPDSF_2158.
Step 8: LL-2,6-Diaminoheptanedioate <=> meso-2,6-Diaminoheptanedioate (R02735, EC 5.1.1.7). Catalysed by diaminopimelate epimerase: YPDSF_3462.
Step 9: meso-2,6-Diaminoheptanedioate <=> L-Lysine. meso-2,6-Diaminoheptanedioate <=> L-Lysine + CO2 (R00451, EC 4.1.1.20). Catalysed by diaminopimelate decarboxylase: YPDSF_1713.

[Methionine biosynthesis, aspartate => homoserine => methionine (module M00017, complete in this genome)]
Step 1: L-Aspartate <=> 4-Phospho-L-aspartate. Reaction R00480 (YPDSF_0181, YPDSF_3174, YPDSF_3791), as in step 1 of module M00016.
Step 2: 4-Phospho-L-aspartate <=> L-Aspartate 4-semialdehyde. Reaction R02291 (YPDSF_3313), as in step 2 of module M00016.
Step 3: L-Aspartate 4-semialdehyde <=> L-Homoserine. L-Homoserine + NAD+ <=> L-Aspartate 4-semialdehyde + NADH + H+ (R01773, EC 1.1.1.3). Catalysed by bifunctional aspartokinase / homoserine dehydrogenase 1: YPDSF_3174; bifunctional aspartokinase / homoserine dehydrogenase 2: YPDSF_3791. Alternatively: L-Homoserine + NADP+ <=> L-Aspartate 4-semialdehyde + NADPH + H+ (R01775, EC 1.1.1.3). Catalysed by bifunctional aspartokinase / homoserine dehydrogenase 1: YPDSF_3174; bifunctional aspartokinase / homoserine dehydrogenase 2: YPDSF_3791.
Step 4: L-Homoserine <=> O-Succinyl-L-homoserine. Succinyl-CoA + L-Homoserine <=> CoA + O-Succinyl-L-homoserine (R01777, EC 2.3.1.46). Catalysed by homoserine O-succinyltransferase/O-acetyltransferase: YPDSF_0171.
Step 5: O-Succinyl-L-homoserine <=> L-Cystathionine. O-Succinyl-L-homoserine + L-Cysteine <=> L-Cystathionine + Succinate (R03260, EC 2.5.1.48). Catalysed by cystathionine gamma-synthase: YPDSF_3792.
Step 6: From the product of step 3: L-Homoserine <=> O-Phospho-L-homoserine. ATP + L-Homoserine <=> ADP + O-Phospho-L-homoserine (R01771, EC 2.7.1.39). Catalysed by homoserine kinase: YPDSF_3173.
Step 7: O-Phospho-L-homoserine <=> L-Cystathionine. Reaction R13363. No gene is listed for this step.
Step 8: L-Cystathionine <=> L-Homocysteine. L-Cystathionine + H2O <=> L-Homocysteine + Ammonia + Pyruvate (R01286, EC 4.4.1.13). Catalysed by cysteine-S-conjugate beta-lyase: YPDSF_0465, YPDSF_3692; cysteine-S-conjugate beta-lyase: YPDSF_2113.
Step 9: L-Homocysteine <=> L-Methionine. 5-Methyltetrahydrofolate + L-Homocysteine <=> Tetrahydrofolate + L-Methionine (R00946, EC 2.1.1.13). Catalysed by 5-methyltetrahydrofolate--homocysteine methyltransferase: YPDSF_0177. Alternatively: 5-Methyltetrahydropteroyltri-L-glutamate + L-Homocysteine <=> Tetrahydropteroyltri-L-glutamate + L-Methionine (R04405, EC 2.1.1.14). Catalysed by 5-methyltetrahydropteroyltriglutamate--homocysteine methyltransferase: YPDSF_3405.

[Riboflavin biosynthesis, plants and bacteria, GTP => riboflavin/FMN/FAD (module M00125, complete in this genome)]
Step 1: GTP <=> 2,5-Diamino-6-(5-phospho-D-ribosylamino)pyrimidin-4(3H)-one. GTP + 4 H2O <=> Formate + 2,5-Diamino-6-(5-phospho-D-ribosylamino)pyrimidin-4(3H)-one + 2 Orthophosphate (R00425, EC 3.5.4.25). Catalysed by GTP cyclohydrolase II: YPDSF_0912.
Step 2: 2,5-Diamino-6-(5-phospho-D-ribosylamino)pyrimidin-4(3H)-one <=> 5-Amino-6-(5'-phosphoribosylamino)uracil. 2,5-Diamino-6-(5-phospho-D-ribosylamino)pyrimidin-4(3H)-one + H2O <=> 5-Amino-6-(5'-phosphoribosylamino)uracil + Ammonia (R03459, EC 3.5.4.26). Catalysed by diaminohydroxyphosphoribosylaminopyrimidine deaminase / 5-amino-6-(5-phosphoribosylamino)uracil reductase: YPDSF_2818.
Step 3: 5-Amino-6-(5'-phosphoribosylamino)uracil <=> 5-Amino-6-(5'-phospho-D-ribitylamino)uracil. 5-Amino-6-(5'-phospho-D-ribitylamino)uracil + NADP+ <=> 5-Amino-6-(5'-phosphoribosylamino)uracil + NADPH + H+ (R03458, EC 1.1.1.193). Catalysed by diaminohydroxyphosphoribosylaminopyrimidine deaminase / 5-amino-6-(5-phosphoribosylamino)uracil reductase: YPDSF_2818.
Step 4: 5-Amino-6-(5'-phospho-D-ribitylamino)uracil <=> 5-Amino-6-(1-D-ribitylamino)uracil. 5-Amino-6-(5'-phospho-D-ribitylamino)uracil + H2O <=> 5-Amino-6-(1-D-ribitylamino)uracil + Orthophosphate (R07280, EC 3.1.3.104). Catalysed by FMN hydrolase / 5-amino-6-(5-phospho-D-ribitylamino)uracil phosphatase: YPDSF_3459.
Step 5: New starting compound: D-Ribulose 5-phosphate <=> L-3,4-Dihydroxybutan-2-one 4-phosphate. D-Ribulose 5-phosphate <=> L-3,4-Dihydroxybutan-2-one 4-phosphate + Formate (R07281, EC 4.1.99.12). Catalysed by 3,4-dihydroxy 2-butanone 4-phosphate synthase: YPDSF_0441.
Step 6: 5-Amino-6-(1-D-ribitylamino)uracil + L-3,4-Dihydroxybutan-2-one 4-phosphate <=> 6,7-Dimethyl-8-(D-ribityl)lumazine. 5-Amino-6-(1-D-ribitylamino)uracil + L-3,4-Dihydroxybutan-2-one 4-phosphate <=> 6,7-Dimethyl-8-(D-ribityl)lumazine + 2 H2O + Orthophosphate (R04457, EC 2.5.1.78). Catalysed by 6,7-dimethyl-8-ribityllumazine synthase: YPDSF_2817.
Step 7: 6,7-Dimethyl-8-(D-ribityl)lumazine <=> Riboflavin. 2 6,7-Dimethyl-8-(D-ribityl)lumazine <=> Riboflavin + 5-Amino-6-(1-D-ribitylamino)uracil (R00066, EC 2.5.1.9). Catalysed by riboflavin synthase: YPDSF_0756.
Step 8: Riboflavin <=> FMN. ATP + Riboflavin <=> ADP + FMN (R00549, EC 2.7.1.26). Catalysed by riboflavin kinase / FMN adenylyltransferase: YPDSF_3158.
Step 9: FMN <=> FAD. ATP + FMN <=> Diphosphate + FAD (R00161, EC 2.7.7.2). Catalysed by riboflavin kinase / FMN adenylyltransferase: YPDSF_3158.

[Menaquinone biosynthesis, chorismate (+ polyprenyl-PP) => menaquinol (module M00116, complete in this genome)]
Step 1: Chorismate <=> Isochorismate (R01717, EC 5.4.4.2). Catalysed by menaquinone-specific isochorismate synthase: YPDSF_1938.
Step 2: Isochorismate <=> 2-Succinyl-5-enolpyruvyl-6-hydroxy-3-cyclohexene-1-carboxylate. Isochorismate + 2-Oxoglutarate <=> 2-Succinyl-5-enolpyruvyl-6-hydroxy-3-cyclohexene-1-carboxylate + CO2 (R08165, EC 2.2.1.9). Catalysed by 2-succinyl-5-enolpyruvyl-6-hydroxy-3-cyclohexene-1-carboxylate synthase: YPDSF_1937.
Step 3: 2-Succinyl-5-enolpyruvyl-6-hydroxy-3-cyclohexene-1-carboxylate <=> (1R,6R)-6-Hydroxy-2-succinylcyclohexa-2,4-diene-1-carboxylate. 2-Succinyl-5-enolpyruvyl-6-hydroxy-3-cyclohexene-1-carboxylate <=> (1R,6R)-6-Hydroxy-2-succinylcyclohexa-2,4-diene-1-carboxylate + Pyruvate (R08166, EC 4.2.99.20). Catalysed by 2-succinyl-6-hydroxy-2,4-cyclohexadiene-1-carboxylate synthase: YPDSF_1936.
Step 4: (1R,6R)-6-Hydroxy-2-succinylcyclohexa-2,4-diene-1-carboxylate <=> 2-Succinylbenzoate. 2-Succinylbenzoate + H2O <=> (1R,6R)-6-Hydroxy-2-succinylcyclohexa-2,4-diene-1-carboxylate (R04031, EC 4.2.1.113). Catalysed by o-succinylbenzoate synthase: YPDSF_1934.
Step 5: 2-Succinylbenzoate <=> 2-Succinylbenzoyl-CoA. ATP + 2-Succinylbenzoate + CoA <=> AMP + Diphosphate + 2-Succinylbenzoyl-CoA (R04030, EC 6.2.1.26). Catalysed by o-succinylbenzoate---CoA ligase: YPDSF_1933.
Step 6: 2-Succinylbenzoyl-CoA <=> 1,4-Dihydroxy-2-naphthoyl-CoA. 2-Succinylbenzoyl-CoA <=> 1,4-Dihydroxy-2-naphthoyl-CoA + H2O (R07263, EC 4.1.3.36). Catalysed by naphthoate synthase: YPDSF_1935.
Step 7: 1,4-Dihydroxy-2-naphthoyl-CoA <=> 1,4-Dihydroxy-2-naphthoate. 1,4-Dihydroxy-2-naphthoyl-CoA + H2O <=> 1,4-Dihydroxy-2-naphthoate + CoA (R07262, EC 3.1.2.28). Catalysed by 1,4-dihydroxy-2-naphthoyl-CoA hydrolase: YPDSF_0743.
Step 8: 1,4-Dihydroxy-2-naphthoate + all-trans-Polyprenyl diphosphate <=> Demethylmenaquinol. all-trans-Polyprenyl diphosphate + 1,4-Dihydroxy-2-naphthoate <=> Demethylmenaquinol + Diphosphate + CO2 (R10757, EC 2.5.1.74). Catalysed by 1,4-dihydroxy-2-naphthoate polyprenyltransferase: YPDSF_3802.
Step 9: Demethylmenaquinol <=> Menaquinol. Demethylmenaquinol + S-Adenosyl-L-methionine <=> Menaquinol + S-Adenosyl-L-homocysteine (R09736, EC 2.1.1.163). Catalysed by demethylmenaquinone methyltransferase / 2-methoxy-6-polyprenyl-1,4-benzoquinol methylase: YPDSF_3398.

[Ubiquinone biosynthesis, prokaryotes, chorismate (+ polyprenyl-PP) => ubiquinol (module M00117, complete in this genome)]
Step 1: Chorismate <=> 4-Hydroxybenzoate. 4-Hydroxybenzoate + Pyruvate <=> Chorismate (R01302, EC 4.1.3.40). Catalysed by chorismate lyase: YPDSF_3661.
Step 2: 4-Hydroxybenzoate + all-trans-Polyprenyl diphosphate <=> 4-Hydroxy-3-polyprenylbenzoate. all-trans-Polyprenyl diphosphate + 4-Hydroxybenzoate <=> 4-Hydroxy-3-polyprenylbenzoate + Diphosphate (R05000, EC 2.5.1.39). Catalysed by 4-hydroxybenzoate polyprenyltransferase: YPDSF_3660.
Step 3: 4-Hydroxy-3-polyprenylbenzoate <=> 2-Polyprenylphenol. 2-Polyprenylphenol + CO2 <=> 4-Hydroxy-3-polyprenylbenzoate (R04985, EC 4.1.1.98). Catalysed by 4-hydroxy-3-polyprenylbenzoate decarboxylase: YPDSF_3389; flavin prenyltransferase: YPDSF_1988.
Step 4: 2-Polyprenylphenol <=> 2-Polyprenyl-6-hydroxyphenol. 2-Polyprenylphenol + NADPH + H+ + Oxygen <=> 2-Polyprenyl-6-hydroxyphenol + NADP+ + H2O (R08768, EC 1.14.13.240). Catalysed by 2-polyprenylphenol 6-hydroxylase: YPDSF_0606.
Step 5: 2-Polyprenyl-6-hydroxyphenol <=> 2-Polyprenyl-6-methoxyphenol. 2-Polyprenyl-6-hydroxyphenol + S-Adenosyl-L-methionine <=> 2-Polyprenyl-6-methoxyphenol + S-Adenosyl-L-homocysteine (R08769, EC 2.1.1.222). Catalysed by 2-polyprenyl-6-hydroxyphenyl methylase / 3-demethylubiquinone-9 3-methyltransferase: YPDSF_2478.
Step 6: 2-Polyprenyl-6-methoxyphenol <=> 2-Methoxy-6-all-trans-polyprenyl-1,4-benzoquinol. 2-Polyprenyl-6-methoxyphenol + Oxygen <=> 2-Methoxy-6-all-trans-polyprenyl-1,4-benzoquinol + H2O (R12658, EC 1.14.13.-). Catalysed by 2-octaprenyl-6-methoxyphenol hydroxylase: YPDSF_0605.
Step 7: 2-Methoxy-6-all-trans-polyprenyl-1,4-benzoquinol <=> 5-Methoxy-2-methyl-3-(all-trans-polyprenyl)benzene-1,4-diol. S-Adenosyl-L-methionine + 2-Methoxy-6-all-trans-polyprenyl-1,4-benzoquinol <=> S-Adenosyl-L-homocysteine + 5-Methoxy-2-methyl-3-(all-trans-polyprenyl)benzene-1,4-diol (R09737, EC 2.1.1.201). Catalysed by demethylmenaquinone methyltransferase / 2-methoxy-6-polyprenyl-1,4-benzoquinol methylase: YPDSF_3398.
Step 8: 5-Methoxy-2-methyl-3-(all-trans-polyprenyl)benzene-1,4-diol <=> 3-Demethylubiquinol. 5-Methoxy-2-methyl-3-(all-trans-polyprenyl)benzene-1,4-diol + Reduced acceptor + Oxygen <=> 3-Demethylubiquinol + Acceptor + H2O (R12067, EC 1.14.99.60). Catalysed by 3-demethoxyubiquinol 3-hydroxylase: YPDSF_2631.
Step 9: 3-Demethylubiquinol <=> Ubiquinol. S-Adenosyl-L-methionine + 3-Demethylubiquinol <=> S-Adenosyl-L-homocysteine + Ubiquinol (R12657, EC 2.1.1.64). Catalysed by 2-polyprenyl-6-hydroxyphenyl methylase / 3-demethylubiquinone-9 3-methyltransferase: YPDSF_2478.

[Deoxyribonucleotide biosynthesis, ADP/GDP/CDP/UDP => dATP/dGTP/dCTP/dUTP (module M00053, complete in this genome)]
Step 1: ADP <=> dADP. dADP + Thioredoxin disulfide + H2O <=> Thioredoxin + ADP (R02017, EC 1.17.4.1). Catalysed by ribonucleoside-diphosphate reductase alpha chain: YPDSF_1623, YPDSF_2479, YPDSF_4071; ribonucleoside-diphosphate reductase beta chain: YPDSF_1624, YPDSF_2480, YPDSF_4070.
Step 2: dADP <=> dATP. ATP + dADP <=> ADP + dATP (R01137, EC 2.7.4.6). Catalysed by nucleoside-diphosphate kinase: YPDSF_2228.
Step 3: New starting compound: GDP <=> dGDP. dGDP + Thioredoxin disulfide + H2O <=> GDP + Thioredoxin (R02019, EC 1.17.4.1). Catalysed by ribonucleoside-diphosphate reductase alpha chain: YPDSF_1623, YPDSF_2479, YPDSF_4071; ribonucleoside-diphosphate reductase beta chain: YPDSF_1624, YPDSF_2480, YPDSF_4070.
Step 4: dGDP <=> dGTP. ATP + dGDP <=> ADP + dGTP (R01857, EC 2.7.4.6). Catalysed by nucleoside-diphosphate kinase: YPDSF_2228.
Step 5: New starting compound: CDP <=> dCDP. dCDP + Thioredoxin disulfide + H2O <=> Thioredoxin + CDP (R02024, EC 1.17.4.1). Catalysed by ribonucleoside-diphosphate reductase alpha chain: YPDSF_1623, YPDSF_2479, YPDSF_4071; ribonucleoside-diphosphate reductase beta chain: YPDSF_1624, YPDSF_2480, YPDSF_4070.
Step 6: dCDP <=> dCTP. ATP + dCDP <=> ADP + dCTP (R02326, EC 2.7.4.6). Catalysed by nucleoside-diphosphate kinase: YPDSF_2228.
Step 7: New starting compound: UDP <=> dUDP. dUDP + Thioredoxin disulfide + H2O <=> Thioredoxin + UDP (R02018, EC 1.17.4.1). Catalysed by ribonucleoside-diphosphate reductase alpha chain: YPDSF_1623, YPDSF_2479, YPDSF_4071; ribonucleoside-diphosphate reductase beta chain: YPDSF_1624, YPDSF_2480, YPDSF_4070.
Step 8: dUDP <=> dUTP. ATP + dUDP <=> ADP + dUTP (R02331, EC 2.7.4.6). Catalysed by nucleoside-diphosphate kinase: YPDSF_2228.

[Gluconeogenesis, oxaloacetate => fructose-6P (module M00003, complete in this genome)]
Step 1: Oxaloacetate <=> Phosphoenolpyruvate. ATP + Oxaloacetate <=> ADP + Phosphoenolpyruvate + CO2 (R00341, EC 4.1.1.49). Catalysed by phosphoenolpyruvate carboxykinase (ATP): YPDSF_0065.
